AGORA 1.03 Lactobacillus paracasei subsp. paracasei ATCC 25302: Fructose and mannose metabolism
Organism: Lactobacillus paracasei subsp. paracasei ATCC 25302
6 reactions and 7 genes.

1. D-Fructose 1-Phosphate D-Glyceraldehyde-3-Phosphate-Lyase (FBA2), EC 4.1.2.13
   D-Fructose 1-phosphate <-> Dihydroxyacetone phosphate + D-Glyceraldehyde  (cytosol)
   Genes: 525337.3.peg.1174 or 525337.3.peg.1236

2. Hexokinase (D-Fructose:ATP) (HEX7), EC 2.7.1.1, 2.7.1.4
   ATP + D-Fructose -> ADP + D-Fructose 6-phosphate + H+  (cytosol)

3. D-Fructose-6-phosphate D-erythrose-4-phosphate-lyase (F6PE4PL)
   D-Fructose 6-phosphate + phosphate -> Acetyl phosphate + D-Erythrose 4-phosphate + H2O  (cytosol)
   Genes: 525337.3.peg.2657

4. mannitol-1-phosphate 5-dehydrogenase (M1PD), EC 1.1.1.17
   D-Mannitol 1-phosphate + NAD+ <-> D-Fructose 6-phosphate + H+ + NADH  (cytosol)
   Genes: 525337.3.peg.1189 or 525337.3.peg.1693

5. Mannose-6-Phosphate Isomerase (MAN6PI), EC 5.3.1.8
   D-Mannose 6-phosphate <-> D-Fructose 6-phosphate  (cytosol)
   Genes: 525337.3.peg.1051

6. Phosphomannomutase (PMANM), EC 5.4.2.8
   D-Mannose 1-phosphate <-> D-Mannose 6-phosphate  (cytosol)
   Genes: 525337.3.peg.525